AGORA2 Staphylococcus aureus M0648: Purine synthesis
Organism: Staphylococcus aureus M0648
11 reactions and 12 genes.

1. adenylsuccinate lyase, EC 4.3.2.2
   N6-(1,2-Dicarboxyethyl)-AMP ⇌ AMP + Fumarate  (cytosol)
   Genes: B457_RS17145

2. adenylosuccinate lyase, EC 4.3.2.2
   (S)-2-[5-Amino-1-(5-phospho-D-ribosyl)imidazole-4-carboxamido]succinate ⇌ 5-Amino-1-(5-Phospho-D-ribosyl)imidazole-4-carboxamide + Fumarate  (cytosol)
   Genes: B457_RS17145

3. Phosphoribosylaminoimidazolecarboxamide Formyltransferase, EC 2.1.2.3
   10-Formyltetrahydrofolate + 5-Amino-1-(5-Phospho-D-ribosyl)imidazole-4-carboxamide ⇌ 5-Formamido-1-(5-phospho-D-ribosyl)imidazole-4-carboxamide + 5,6,7,8-Tetrahydrofolate  (cytosol)
   Genes: 1213721.3.1663_12.peg

4. IMP Cyclohydrolase, EC 2.1.2.3, 3.5.4.10
   Water + IMP ⇌ 5-Formamido-1-(5-phospho-D-ribosyl)imidazole-4-carboxamide  (cytosol)
   Genes: 1213721.3.1663_12.peg

5. Glutamine Phosphoribosyldiphosphate Amidotransferase, EC 2.4.2.14
   L-glutamine + Water + 5-Phospho-alpha-D-ribose 1-diphosphate → L-glutamate + Diphosphate + 5-Phospho-beta-D-ribosylamine  (cytosol)
   Genes: 1213721.3.1660.peg

6. phosphoribosylglycinamide synthetase, EC 6.3.4.13
   ATP + Glycine + 5-Phospho-beta-D-ribosylamine → ADP + N1-(5-Phospho-D-ribosyl)glycinamide + proton + hydrogenphosphate  (cytosol)
   Genes: 1213721.3.1664.peg

7. phosphoribosylglycinamide formyltransferase, irreversible, EC 2.1.2.2
   10-Formyltetrahydrofolate + N1-(5-Phospho-D-ribosyl)glycinamide → N2-Formyl-N1-(5-phospho-D-ribosyl)glycinamide + proton + 5,6,7,8-Tetrahydrofolate  (cytosol)
   Genes: 1213721.3.1662_3.peg

8. Phosphoribosylformylglycinamidine Synthase, EC 6.3.5.3
   ATP + N2-Formyl-N1-(5-phospho-D-ribosyl)glycinamide + L-glutamine + Water → ADP + 2-(Formamido)-N1-(5-phospho-D-ribosyl)acetamidine + L-glutamate + proton + hydrogenphosphate  (cytosol)
   Genes: 1213721.3.1657_7.peg or 1213721.3.1658_6.peg or 1213721.3.1659_5.peg

9. phosphoribosylaminoimidazole synthase, EC 6.3.3.1
   ATP + 2-(Formamido)-N1-(5-phospho-D-ribosyl)acetamidine → ADP + 5-amino-1-(5-phospho-D-ribosyl)imidazole + 2 proton + hydrogenphosphate  (cytosol)
   Genes: 1213721.3.1661_8.peg

10. Phosphoribosylaminoimidazole carboxylase, EC 4.1.1.21
   5-amino-1-(5-phospho-D-ribosyl)imidazole + ATP + Bicarbonate → 5-amino-1-(5-phospho-D-ribosyl)imidazole-4-carboxylate + ADP + proton + hydrogenphosphate  (cytosol)
   Genes: 1213721.3.1654_22.peg or 1213721.3.1655_15.peg

11. phosphoribosylaminoimidazolesuccinocarboxamide synthase, EC 6.3.2.6
   5-amino-1-(5-phospho-D-ribosyl)imidazole-4-carboxylate + L-aspartate + ATP → (S)-2-[5-Amino-1-(5-phospho-D-ribosyl)imidazole-4-carboxamido]succinate + ADP + proton + hydrogenphosphate  (cytosol)
   Genes: 1213721.3.1656_10.peg